universal_model_io (krotlkpt/D_glgC_FBA): Transport, eyespot
Organism: an organism or community that the file does not name
12 reactions.
The model file names no subsystems; reactions are grouped by the subsystem or pathway that their identifiers have in BiGG, VMH, KEGG or MetaCyc, so a group may be only a fragment of its pathway.

1. Acetate transport, eyespot (ACts)
   Acetate [chloroplast] → Acetate [eyespot]
   Rhea http://identifiers.org/rhea/27817

2. Water transport, eyespot (H2Ots)
   H2O [chloroplast] → H2O [eyespot]
   Rhea http://identifiers.org/rhea/29670

3. Hexadecanoate (n-C16:0) transport, eyespot (HDCAts)
   Hexadecanoate (n-C16:0) [chloroplast] → Hexadecanoate (n-C16:0) [eyespot]
   Rhea http://identifiers.org/rhea/45259

4. Hydrogen transport, eyespot (Hts)
   H+ [chloroplast] → H+ [eyespot]
   Rhea http://identifiers.org/rhea/34982

5. Nadph transport, eyespot (NADPHts)
   NADPH [chloroplast] → NADPH [eyespot]

6. Nadp transport, eyespot (NADPts)
   NADP+ [chloroplast] → NADP+ [eyespot]

7. Palmitoyl-CoA transport (eyespot) (PMTCOAts)
   Palmitoyl-CoA (n-C16:0CoA) [chloroplast] → Palmitoyl-CoA (n-C16:0CoA) [eyespot]

8. Retinal transport (eyespot) (RETINALts)
   All-trans-Retinal [chloroplast] → All-trans-Retinal [eyespot]

9. Acetyl-CoA transport (eyespot) (ACCOAts)
   Acetyl-CoA [chloroplast] → Acetyl-CoA [eyespot]

10. CoA transport (eyespot) (COAts)
   CoA [chloroplast] → CoA [eyespot]

11. Nadh transport, eyespot (NADHts)
   NADH [chloroplast] → NADH [eyespot]

12. Nad transport, eyespot (NADts)
   NAD+ [chloroplast] → NAD+ [eyespot]